output (mishakula-group/BioEMMA_article): sedoheptulose bisphosphate bypass
Organism: an organism or community that the file does not name
5 reactions and 6 genes.

1. D-fructose-1,6-bisphosphate D-glyceraldehyde-3-phosphate-lyase (glycerone-phosphate-forming), EC 4.1.2.13
   D-fructose-1,6-bisphosphate ⇌ Glycerone-phosphate + Glyceraldehyde3-phosphate  (cytosol)
   Genes: BJKHBEAE_01940 or BJKHBEAE_02386 or BJKHBEAE_02569 or BJKHBEAE_02570
   KEGG R01068; MetaNetX MNXR99459

2. Sedoheptulose 1,7-bisphosphate D-glyceraldehyde-3-phosphate-lyase, EC 4.1.2.13
   Sedoheptulose 1,7-bisphosphate ⇌ Glycerone-phosphate + D-Erythrose4-phosphate  (cytosol)
   Genes: BJKHBEAE_01940 or BJKHBEAE_02386 or BJKHBEAE_02569 or BJKHBEAE_02570
   KEGG R01829; MetaNetX MNXR99461

3. D-Fructose 1-phosphate D-glyceraldehyde-3-phosphate-lyase, EC 4.1.2.13
   D-fructose-1-phosphate ⇌ Glycerone-phosphate + D-Glyceraldehyde  (cytosol)
   Genes: BJKHBEAE_01940 or BJKHBEAE_02386 or BJKHBEAE_02569 or BJKHBEAE_02570
   KEGG R02568; MetaNetX MNXR99460

4. beta-D-fructose-1,6-bisphosphate D-glyceraldehyde-3-phosphate-lyase (glycerone-phosphate-forming), EC 4.1.2.13
   1,6-di-O-phosphonato-beta-D-fructofuranose ⇌ Glycerone-phosphate + Glyceraldehyde3-phosphate  (cytosol)
   Genes: BJKHBEAE_01940 or BJKHBEAE_02386 or BJKHBEAE_02569 or BJKHBEAE_02570

5. ATP:Sedoheptulose 7-phosphate 1-phosphotransferase, EC 2.7.1.11
   ATP + Sedoheptulose7-phosphate → H+ + ADP + Sedoheptulose 1,7-bisphosphate  (cytosol)
   Genes: BJKHBEAE_00265 or BJKHBEAE_03212
   KEGG R01843; MetaNetX MNXR102510